Xylan Metabolism in Microbacterium oleivorans NBRC 103075
Subsystem of EMBL GEMs Microbacterium oleivorans NBRC 103075, a genome-scale metabolic model of Microbacterium oleivorans NBRC 103075. It holds 4 reactions and 2 genes.
The model file names no subsystems; reactions are grouped by the subsystem or pathway that their identifiers have in BiGG, VMH, KEGG or MetaCyc, so a group may be only a fragment of its pathway.

- H2O + Xylan (4 backbone units, 1 glcur side chain) <-> D-Glucuronate + Xylotetraose in the cytosol. Alpha-glucuronidase, de-branching xylan, no gene assigned.
- 3 H2O + Xylotetraose <-> 4 D-Xylose in the cytosol. Exo-xylosidase, encoded by WP_060915000.1 or WP_060915016.1.
- 2 H2O + Xylotriose <-> 3 D-Xylose in the cytosol. Exo-xylosidase, encoded by WP_060915000.1 or WP_060915016.1.
- H2O + Xylobiose <-> 2 D-Xylose in the cytosol. Exo-xylosidase, encoded by WP_060915000.1 or WP_060915016.1.

Genes: WP_060915000.1, WP_060915016.1